Intracellular demand in an organism or community that the file does not name
Subsystem of iJL197 (jclachance/iJL208), a genome-scale metabolic model of an organism or community that the file does not name. It holds 4 reactions.

1. L-lactate sink
   ->

Boundary reactions, cytosol, leaves the system: L-Alanine.

Boundary reactions, cytosol, both ways: Glycine.

Boundary reactions, extracellular space, leaves the system: Acetate.